Folate biosynthesis in Streptococcus pyogenes serotype M18 (strain MGAS8232)
Subsystem of Path2Models BMID000000141463, a genome-scale metabolic model of Streptococcus pyogenes serotype M18 (strain MGAS8232). It holds 22 reactions and 14 genes.
The model assigns no subsystems; reactions are grouped by the KEGG pathway of their KEGG reaction, so a group may be only a fragment of its pathway. Arrows are two-way because the pipeline did not curate directions.

1. dihydrofolate:NAD+ oxidoreductase (MNXR14999_i), EC 1.5.1.3
   H(+) + NADH(2-) + folate ⇌ dihydrofolate(2-) + NAD(+)  (intracellular)
   Genes: spyM18_0944
   KEGG R02235

2. 5,6,7,8-tetrahydrofolate:NAD+ oxidoreductase (MNXR14705_i), EC 1.5.1.3
   H(+) + NADH(2-) + dihydrofolate(2-) ⇌ (6S)-5,6,7,8-tetrahydrofolate + NAD(+)  (intracellular)
   Genes: spyM18_0944
   KEGG R00936

3. 5,6,7,8-tetrahydrofolate:NAD+ oxidoreductase (MNXR14706_i), EC 1.5.1.3
   2 H(+) + 2 NADH(2-) + folate ⇌ (6S)-5,6,7,8-tetrahydrofolate + 2 NAD(+)  (intracellular)
   Genes: spyM18_0944
   KEGG R00937

4. 5,6,7,8-tetrahydrofolate:NADP+ oxidoreductase (MNXR1561_i), EC 1.5.1.3
   H(+) + dihydrofolate(2-) + NADPH ⇌ NADP(+) + (6S)-5,6,7,8-tetrahydrofolate  (intracellular)
   Genes: spyM18_0944 or MetaCyc_GHJG_806_MONOMER
   KEGG R00939

5. dihydrofolate:NADP+ oxidoreductase (MNXR2269_i), EC 1.5.1.3
   H(+) + NADPH + folate ⇌ dihydrofolate(2-) + NADP(+)  (intracellular)
   Genes: spyM18_0944
   KEGG R02236

6. 7,8-dihydropteroate:L-glutamate ligase (ADP-forming) (MNXR32670_i), EC 6.3.2.12, 6.3.2.17
   H(+) + dihydrofolate(2-) + ADP + phosphate ⇌ ATP + L-glutamate + 7,8-dihydropteroate  (intracellular)
   Genes: spyM18_0876 or spyM18_1058 or MetaCyc_GHJG_749_MONOMER
   KEGG R02237

7. 2-amino-4-hydroxy-6-hydroxymethyl-7,8-dihydropteridine-diphosphate:4-aminobenzoate 2-amino-4-hydroxydihydropteridine-6-methenyltransferase (MNXR55231_i), EC 2.5.1.15
   2-Amino-4-hydroxy-6-hydroxymethyl-7,8-dihydropteridine diphosphate + 4-aminobenzoate ⇌ diphosphate(3-) + 7,8-dihydropteroate  (intracellular)
   Genes: spyM18_1060
   KEGG R03067

8. 2-amino-4-hydroxy-6-hydroxymethyl-7,8-dihydropteridine:4-aminobenzoate 2-amino-4-hydroxydihydropteridine-6-methenyltransferase (MNXR1587_i), EC 2.5.1.15
   H2O + 7,8-dihydropteroate ⇌ 4-aminobenzoate + 2-amino-6-(hydroxymethyl)-7,8-dihydropteridin-4-ol  (intracellular)
   Genes: spyM18_1060
   KEGG R03066

9. ATP:2-amino-4-hydroxy-6-hydroxymethyl-7,8-dihydropteridine 6'-pyrophosphotransferase (MNXR55638_i), EC 2.7.6.3
   H(+) + 2-Amino-4-hydroxy-6-hydroxymethyl-7,8-dihydropteridine diphosphate + AMP ⇌ ATP + 2-amino-6-(hydroxymethyl)-7,8-dihydropteridin-4-ol  (intracellular)
   Genes: spyM18_1062 or MetaCyc_GHJG_909_MONOMER
   KEGG R03503

10. 2-amino-4-hydroxy-6-(D-erythro-1,2,3-trihydroxypropyl)-7,8-dihydropteridine glycolaldehyde-lyase (MNXR1567_i), EC 4.1.2.25
   7,8-dihydroneopterin ⇌ glycolaldehyde + 2-amino-6-(hydroxymethyl)-7,8-dihydropteridin-4-ol  (intracellular)
   Genes: spyM18_1061 or MetaCyc_GHJG_908_MONOMER
   KEGG R03504

11. 4-amino-4-deoxychorismate pyruvate-lyase (MNXR467_i), EC 4.1.3.38
   H(+) + pyruvate + 4-aminobenzoate ⇌ 4-amino-4-deoxychorismate(1-)  (intracellular)
   Genes: spyM18_2056 or MetaCyc_GHJG_365_MONOMER
   KEGG R05553

12. chorismate:L-glutamine aminotransferase (MNXR30623_i), EC 2.6.1.85
   chorismate(2-) + L-glutamine zwitterion ⇌ 4-amino-4-deoxychorismate(1-) + L-glutamate  (intracellular)
   Genes: spyM18_2056 or MetaCyc_GHJG_1767_MONOMER
   KEGG R01716

13. Tetrahydrofolyl-[Glu](n):L-glutamate gamma-ligase (ADP-forming) (MNXR36005_i), EC 6.3.2.17
   Tetrahydrofolyl-[Glu](n) + ATP + L-glutamate ⇌ Tetrahydrofolyl-[Glu](n) + ADP + phosphate  (intracellular)
   Genes: spyM18_0876 or spyM18_1058
   KEGG R04241

14. Tetrahydrofolate:L-glutamate gamma-ligase (ADP-forming) (MNXR55940_i), EC 6.3.2.17
   ATP + (6S)-5,6,7,8-tetrahydrofolate + L-glutamate ⇌ a tetrahydrofolate-glutamate + ADP + phosphate  (intracellular)
   Genes: spyM18_0876 or spyM18_1058
   KEGG R00942

15. R04638 (MNXR1717_i), EC 3.6.1.-, 3.6.1.n4
   H2O + 7,8-dihydroneopterin 3'-triphosphate(4-) ⇌ H(+) + diphosphate(3-) + 7,8-dihydroneopterin 3'-phosphate(2-)  (intracellular)
   KEGG R04638

16. R04621 (MNXR1716_i), EC 3.6.1.-
   phosphate + 7,8-dihydroneopterin ⇌ 7,8-dihydroneopterin 3'-phosphate(2-) + H2O  (intracellular)
   KEGG R04621

17. 5,6,7,8-tetrahydrofolate:NADP+ oxidoreductase (MNXR14707_i), EC 1.5.1.3
   2 H(+) + 2 NADPH + folate ⇌ 2 NADP(+) + (6S)-5,6,7,8-tetrahydrofolate  (intracellular)
   Genes: spyM18_0944
   KEGG R00940

18. 7-aminomethyl-7-carbaguanine:NADP+ oxidoreductase (MNXR8748_i), EC 1.7.1.13
   3 H(+) + 7-cyano-7-deazaguanine + 2 NADPH ⇌ 7-ammoniomethyl-7-deazaguanine + 2 NADP(+)  (intracellular)
   KEGG R07605

19. 2-Amino-4-hydroxy-6-(erythro-1,2,3-trihydroxypropyl) dihydropteridine triphosphate hydrolase (MNXR59688_i), EC 3.5.4.16
   H(+) + H2O + 7,8-dihydroneopterin 3'-triphosphate(4-) ⇌ 2,5-Diamino-6-(5'-triphosphoryl-3',4'-trihydroxy-2'-oxopentyl)- amino-4-oxopyrimidine  (intracellular)
   Genes: spyM18_1059
   KEGG R04639

20. 2,5-Diaminopyrimidine nucleoside triphosphate mutase (MNXR59765_i), EC 3.5.4.16
   H(+) + triaminopyrimidine triphosphate ⇌ 2,5-Diamino-6-(5'-triphosphoryl-3',4'-trihydroxy-2'-oxopentyl)- amino-4-oxopyrimidine  (intracellular)
   Genes: spyM18_1059
   KEGG R05048

21. GTP 8,9-hydrolase (MNXR59148_i), EC 3.5.4.16
   H(+) + H2O + GTP ⇌ Formamidopyrimidine nucleoside triphosphate  (intracellular)
   Genes: spyM18_1059
   KEGG R00428

22. formamidopyrimidine nucleoside triphosphate amidohydrolase (MNXR59764_i), EC 3.5.4.16
   H2O + Formamidopyrimidine nucleoside triphosphate ⇌ 2 H(+) + formate + triaminopyrimidine triphosphate  (intracellular)
   Genes: spyM18_1059
   KEGG R05046